2-methylcitrate cycle II in an organism or community that the file does not name
Subsystem of output_pathwaytools_IAI1 (PaulineGHG/aucomana), a genome-scale metabolic model of an organism or community that the file does not name. It holds 4 reactions and 4 genes.

1. bifunctional aconitate hydratase 2 and 2-methylisocitrate dehydratase (4.2.1.99-RXN)
   (2R,3S)-2-methylisocitrate ⇌ cis-2-methylaconitate + H2O  (cytosol)
   Genes: ECIAI1_0116

2. 2-methylisocitrate lyase (METHYLISOCITRATE-LYASE-RXN)
   (2R,3S)-2-methylisocitrate ⇌ succinate + pyruvate  (cytosol)
   Genes: ECIAI1_0333

3. propionyl-CoA synthetase (PROPIONATE--COA-LIGASE-RXN)
   CoA + propanoate + ATP → propanoyl-CoA + diphosphate + AMP  (cytosol)
   Genes: ECIAI1_0336

4. 2-methylcitrate synthase (2-METHYLCITRATE-SYNTHASE-RXN)
   propanoyl-CoA + H2O + oxaloacetate ⇌ (2S,3S)-2-methylcitrate + CoA + H+  (cytosol)
   Genes: ECIAI1_0334